GCA_009680455.1 (dienerlab/2026_strain_course): (aminomethyl)phosphonate degradation
Organism: an organism or community that the file does not name
6 reactions and 2 genes.

reaction | equation | compartment | EC | gene rule | PMID
rxn00001_c0: diphosphate phosphohydrolase | H2O + PPi -> 2 Phosphate + H+ | cytosol | 3.6.1.1 | WKRD01000012_1_36 | -
rxn00106_c0: Triphosphate phosphohydrolase | H2O + Triphosphate -> PPi + Phosphate + H+ | cytosol | 3.6.1.1 | WKRD01000012_1_36 | -
rxn00139_c0: AMP:diphosphate phospho-D-ribosyltransferase | PRPP + Adenine -> PPi + H+ + AMP | cytosol | 2.4.2.7 | WKRD01000005_1_104 | -
rxn00915_c0: GMP:diphosphate 5-phospho-alpha-D-ribosyltransferase | PRPP + Guanine -> PPi + H+ + GMP | cytosol | 2.4.2.7 | WKRD01000005_1_104 | -
rxn03039_c0: 1-(5'-Phosphoribosyl)-5-amino-4-imidazolecarboxamide:pyrophosphate phosphoribosyltransferase | PRPP + 5-Amino-4-imidazolecarboxyamide -> PPi + H+ + AICAR | cytosol | 2.4.2.7 | WKRD01000005_1_104 | -
rxn12778_c0: adenine phosphoribosyltransferase | PPi + H+ + AICAR <-> PRPP + C04051 | cytosol | 2.4.2.7 | WKRD01000005_1_104 | -